Pathway: Folate biosynthesis - Lactiplantibacillus plantarum 16
KEGG pathway lpz00790
Organism: Lactiplantibacillus plantarum 16 (Prokaryotes > Bacteria > Bacilli > Lactiplantibacillus)
Derived from the reference map by orthology, which does not show that the pathway is active here.
Class: Metabolism > Metabolism of cofactors and vitamins

Tetrahydrofolate biosynthesis, GTP => THF (module M00126, partly present)
(1) GTP => Formamidopyrimidine nucleoside triphosphate. GTP + H2O <=> Formamidopyrimidine nucleoside triphosphate (R00428, EC 3.5.4.16). Catalysed by GTP cyclohydrolase IA: Lp16_2597.
(2) Formamidopyrimidine nucleoside triphosphate => 2,5-Diaminopyrimidine nucleoside triphosphate. Formamidopyrimidine nucleoside triphosphate + H2O <=> 2,5-Diaminopyrimidine nucleoside triphosphate + Formate (R05046, EC 3.5.4.16). Catalysed by GTP cyclohydrolase IA: Lp16_2597.
(3) 2,5-Diaminopyrimidine nucleoside triphosphate <=> 2,5-Diamino-6-(5'-triphosphoryl-3',4'-trihydroxy-2'-oxopentyl)-amino-4-oxopyrimidine (R05048, EC 3.5.4.16). Catalysed by GTP cyclohydrolase IA: Lp16_2597.
(4) 2,5-Diamino-6-(5'-triphosphoryl-3',4'-trihydroxy-2'-oxopentyl)-amino-4-oxopyrimidine => 7,8-Dihydroneopterin 3'-triphosphate. 7,8-Dihydroneopterin 3'-triphosphate + H2O <=> 2,5-Diamino-6-(5'-triphosphoryl-3',4'-trihydroxy-2'-oxopentyl)-amino-4-oxopyrimidine (R04639, EC 3.5.4.16). Catalysed by GTP cyclohydrolase IA: Lp16_2597.
(5) 7,8-Dihydroneopterin 3'-triphosphate => Dihydroneopterin phosphate. Reaction R04638. No gene is listed for this step.
(6) Dihydroneopterin phosphate => 7,8-Dihydroneopterin. Reaction R04621. No gene is listed for this step.
(7) 7,8-Dihydroneopterin => 6-(Hydroxymethyl)-7,8-dihydropterin. 7,8-Dihydroneopterin <=> Glycolaldehyde + 6-(Hydroxymethyl)-7,8-dihydropterin (R03504, EC 4.1.2.25). Catalysed by 7,8-dihydroneopterin aldolase/epimerase/oxygenase: Lp16_2599.
(8) 6-(Hydroxymethyl)-7,8-dihydropterin => 6-Hydroxymethyl-7,8-dihydropterin diphosphate. ATP + 6-(Hydroxymethyl)-7,8-dihydropterin <=> AMP + 6-Hydroxymethyl-7,8-dihydropterin diphosphate (R03503, EC 2.7.6.3). Catalysed by 2-amino-4-hydroxy-6-hydroxymethyldihydropteridine diphosphokinase: Lp16_2598.
(9) From the product of step 7: 6-(Hydroxymethyl)-7,8-dihydropterin => Dihydropteroate. 6-(Hydroxymethyl)-7,8-dihydropterin + 4-Aminobenzoate <=> Dihydropteroate + H2O (R03066, EC 2.5.1.15). Catalysed by dihydropteroate synthase: Lp16_2594.
(10) From the product of step 8: 6-Hydroxymethyl-7,8-dihydropterin diphosphate => Dihydropteroate. 6-Hydroxymethyl-7,8-dihydropterin diphosphate + 4-Aminobenzoate <=> Diphosphate + Dihydropteroate (R03067, EC 2.5.1.15). Catalysed by dihydropteroate synthase: Lp16_2594.
(11) Dihydropteroate => Dihydrofolate. ATP + Dihydropteroate + L-Glutamate <=> ADP + Orthophosphate + Dihydrofolate (R02237, EC 6.3.2.12, 6.3.2.17). Catalysed by dihydrofolate synthase / folylpolyglutamate synthase: Lp16_1824, Lp16_2596.
(12) Dihydrofolate <=> Tetrahydrofolate. Tetrahydrofolate + NAD+ <=> Dihydrofolate + NADH + H+ (R00936, EC 1.5.1.3). Catalysed by dihydrofolate reductase: Lp16_1445. Alternatively: Tetrahydrofolate + NADP+ <=> Dihydrofolate + NADPH + H+ (R00939, EC 1.5.1.3). Catalysed by dihydrofolate reductase: Lp16_1445.

Further reactions
- GTP => 2,5-Diamino-6-(5-phospho-D-ribosylamino)pyrimidin-4(3H)-one. GTP + 4 H2O <=> Formate + 2,5-Diamino-6-(5-phospho-D-ribosylamino)pyrimidin-4(3H)-one + 2 Orthophosphate (R00425, EC 3.5.4.25). Catalysed by 3,4-dihydroxy 2-butanone 4-phosphate synthase / GTP cyclohydrolase II: Lp16_1103.
- 7,8-Dihydroneopterin 3'-triphosphate => 6-Carboxy-5,6,7,8-tetrahydropterin. 7,8-Dihydroneopterin 3'-triphosphate + H2O <=> 6-Carboxy-5,6,7,8-tetrahydropterin + Acetaldehyde + Triphosphate (R09959, EC 4.1.2.50). Catalysed by 6-pyruvoyltetrahydropterin/6-carboxytetrahydropterin synthase: Lp16_0055.
- 7,8-Dihydroneopterin 3'-triphosphate => 6-Pyruvoyltetrahydropterin. 7,8-Dihydroneopterin 3'-triphosphate <=> 6-Pyruvoyltetrahydropterin + Triphosphate (R04286, EC 4.2.3.12). Catalysed by 6-pyruvoyltetrahydropterin/6-carboxytetrahydropterin synthase: Lp16_0055.
- 7,8-Dihydroneopterin => 7,8-Dihydroxanthopterin. 7,8-Dihydroneopterin + Oxygen <=> 7,8-Dihydroxanthopterin + Formate + Glycolaldehyde (R11037, EC 1.13.11.81). Catalysed by 7,8-dihydroneopterin aldolase/epimerase/oxygenase: Lp16_2599.
- 7,8-Dihydroneopterin <=> 7,8-Dihydromonapterin (R11073, EC 5.1.99.8). Catalysed by 7,8-dihydroneopterin aldolase/epimerase/oxygenase: Lp16_2599.
- Dihydrofolate <=> Folate. Dihydrofolate + NAD+ <=> Folate + NADH + H+ (R02235, EC 1.5.1.3). Catalysed by dihydrofolate reductase: Lp16_1445.
- Folate => Tetrahydrofolate. Tetrahydrofolate + 2 NAD+ <=> Folate + 2 NADH + 2 H+ (R00937, EC 1.5.1.3). Catalysed by dihydrofolate reductase: Lp16_1445.
- Tetrahydrofolate <=> THF-L-glutamate. ATP + Tetrahydrofolate + L-Glutamate <=> ADP + Orthophosphate + THF-L-glutamate (R00942, EC 6.3.2.17). Catalysed by dihydrofolate synthase / folylpolyglutamate synthase: Lp16_1824, Lp16_2596.
- Folate => Tetrahydrofolate. Tetrahydrofolate + 2 NADP+ <=> Folate + 2 NADPH + 2 H+ (R00940, EC 1.5.1.3). Catalysed by dihydrofolate reductase: Lp16_1445.
- Dihydrofolate <=> Folate. Dihydrofolate + NADP+ <=> Folate + NADPH + H+ (R02236, EC 1.5.1.3). Catalysed by dihydrofolate reductase: Lp16_1445.
- 7,8-Dihydrobiopterin => Tetrahydrobiopterin. Tetrahydrobiopterin + NADP+ <=> 7,8-Dihydrobiopterin + NADPH + H+ (R11765, EC 1.5.1.3). Catalysed by dihydrofolate reductase: Lp16_1445.
- THF-polyglutamate <=> THF-polyglutamate. ATP + THF-polyglutamate(n) + L-Glutamate <=> ADP + Orthophosphate + THF-polyglutamate(n+1) (R04241, EC 6.3.2.17). Catalysed by dihydrofolate synthase / folylpolyglutamate synthase: Lp16_1824, Lp16_2596.
